AGORA2 Staphylococcus aureus subsp aureus CIGC348: Vitamin B2 metabolism
Organism: Staphylococcus aureus subsp aureus CIGC348
14 reactions and 13 genes.

reaction | equation | compartment | EC | gene rule | PMID
3,4-Dihydroxy-2-butanone-4-phosphate synthase | D-ribulose 5-phosphate(2-) -> 3,4-dihydroxy-2-butanone 4-phosphate + Formate + H+ | cytosol | 4.1.99.12 | 931458.3.2534_6.peg | -
riboflavin synthase | 4-(1-D-Ribitylamino)-5-aminouracil + 3,4-dihydroxy-2-butanone 4-phosphate -> 6,7-Dimethyl-8-(1-D-ribityl)lumazine + 2 H2O + phosphate | cytosol | 2.5.1.9 | 931458.3.2533_8.peg | -
riboflavin synthase | 2 6,7-Dimethyl-8-(1-D-ribityl)lumazine -> 4-(1-D-Ribitylamino)-5-aminouracil + Riboflavin | cytosol | 2.5.1.9 | 931458.3.2535_10.peg | -
Riboflavin Kinase | ATP + Riboflavin -> ADP + FMN + H+ | cytosol | 2.7.1.26 | 931458.3.2089_17_19.peg | -
FMN Adenylyltransferase | ATP + FMN + H+ -> FAD + Diphosphate | cytosol | 2.7.7.2 | 931458.3.2089_17_19.peg | -
FMN reductase | FMN + H+ + NADH -> Reduced FMN + NAD+ | cytosol | 1.5.1.29 | DH48_RS08980 | -
diaminohydroxyphosphoribosylaminopryrimidine deaminase (25drapp) | 2,5-Diamino-6-(ribosylamino)-4-(3H)-pyrimidinone 5-phosphate + H2O + H+ -> 5-Amino-6-(5-phosphoribosylamino)uracil + Ammonium | cytosol | 3.5.4.26 | 931458.3.2536_2_5.peg | -
5-amino-6-(5-phosphoribosylamino)uracil reductase | 5-Amino-6-(5-phosphoribosylamino)uracil + H+ + NADPH -> 5-Amino-6-(5-phosphoribitylamino)uracil + NADP+ | cytosol | 1.1.1.193 | 931458.3.2536_2_5.peg | -
pyrimidine phosphatase | 5-Amino-6-(5-phosphoribitylamino)uracil + H2O -> 4-(1-D-Ribitylamino)-5-aminouracil + phosphate | cytosol | 3.1.3.- | 931458.3.1573.peg | -
Ferroxidase | 4 Fe2+ + 4 H+ + O2 -> 4 Fe3+ + 2 H2O | cytosol | 1.16.3.1 | DH48_RS17850 | -
GTP cyclohydrolase II | GTP + 3 H2O -> 2,5-Diamino-6-hydroxy-4-(5-phosphoribosylamino)-pyrimidine + Formate + 2 H+ + Diphosphate | cytosol | 3.5.4.25 | 931458.3.2534_6.peg | -
diaminohydroxyphosphoribosylaminopyrimidine deaminase | 2,5-Diamino-6-hydroxy-4-(5-phosphoribosylamino)-pyrimidine + H2O + H+ -> 5-Amino-6-(5-phosphoribosylamino)uracil + Ammonium | cytosol | 3.5.4.26 | DH48_RS16875 and DH48_RS16875 | -
GTP diphosphokinase | ATP + GTP -> AMP + Guanosine 3-diphosphate 5-triphosphate + H+ | cytosol | 2.7.6.5 | DH48_RS10940 or (DH48_RS12340 or DH48_RS06055) | -
5-Nucleotidase (dTMP) | H2O + NMN -> phosphate + N-Ribosylnicotinamide | cytosol | 3.1.3.35, 3.1.3.5, 3.1.3.89 | DH48_RS07190 | -

Genes: 931458.3.2536_2_5.peg, 931458.3.2534_6.peg, DH48_RS16875, DH48_RS17850, 931458.3.2089_17_19.peg, DH48_RS08980, DH48_RS10940, DH48_RS12340, DH48_RS06055, DH48_RS07190, 931458.3.1573.peg, 931458.3.2533_8.peg, 931458.3.2535_10.peg